One subsystem of SRR9220163.asm1 (Gibbons-Lab/2021_microbiome_course_data), a genome-scale metabolic model of an organism or community that the file does not name: 13 reactions and 18 genes.
The model file names no subsystems; reactions are grouped by the subsystem or pathway that their identifiers have in BiGG, VMH, KEGG or MetaCyc, so a group may be only a fragment of its pathway.

reaction | equation | compartment | EC | gene rule | PMID
2-dehydro-3-deoxy-phosphogluconate aldolase | 2-Dehydro-3-deoxy-D-gluconate 6-phosphate → Glyceraldehyde 3-phosphate + Pyruvate | cytosol | 4.1.2.14, 4.1.2.55 | - | -
Transketolase | Alpha-D-Ribose 5-phosphate + D-Xylulose 5-phosphate ⇌ Glyceraldehyde 3-phosphate + Sedoheptulose 7-phosphate | cytosol | 2.2.1.1 | k141_30_151 or k141_47_147 or k141_47_148 | -
Transketolase | D-Erythrose 4-phosphate + D-Xylulose 5-phosphate ⇌ D-Fructose 6-phosphate + Glyceraldehyde 3-phosphate | cytosol | 2.2.1.1 | k141_30_151 or k141_47_147 or k141_47_148 | -
Phosphofructokinase (s7p) | ATP + Sedoheptulose 7-phosphate → ADP + H+ + Sedoheptulose 1,7-bisphosphate | cytosol | 2.7.1.11 | k141_16_51 | -
Sedoheptulose 1,7-bisphosphate D-glyceraldehyde-3-phosphate-lyase | Sedoheptulose 1,7-bisphosphate ⇌ Dihydroxyacetone phosphate + D-Erythrose 4-phosphate | cytosol | 4.1.2.13 | k141_28_117 or k141_33_153 or k141_33_160 | -
Glucose 6-phosphate dehydrogenase | D-Glucose 6-phosphate + NADP+ ⇌ 6-phospho-D-glucono-1,5-lactone + H+ + NADPH | cytosol | 1.1.1.363, 1.1.1.49 | k141_54_62 | -
6-phosphogluconolactonase | 6-phospho-D-glucono-1,5-lactone + H2O → 6-Phospho-D-gluconate + H+ | cytosol | 3.1.1.31 | k141_15_151 or k141_43_21 or k141_54_62 | -
Phosphogluconate dehydrogenase | 6-Phospho-D-gluconate + NADP+ → CO2 + NADPH + D-Ribulose 5-phosphate | cytosol | 1.1.1.351, 1.1.1.44 | k141_16_56 | -
Ribulose 5-phosphate 3-epimerase | D-Ribulose 5-phosphate ⇌ D-Xylulose 5-phosphate | cytosol | 5.1.3.1 | k141_15_104 or k141_51_22 | -
Ribose-5-phosphate isomerase | Alpha-D-Ribose 5-phosphate ⇌ D-Ribulose 5-phosphate | cytosol | 5.3.1.6 | k141_28_129 or k141_47_153 or k141_47_154 or (k141_47_153 and k141_47_154) | -
Glucose 6 phosphate isomerase | D-Glucose 6-phosphate ⇌ Beta D glucose 6 phosphate | cytosol | 5.1.3.15, 5.3.1.9 | k141_3_3 | -
Beta-D-Glucose-6-phosphate NADP+ 1-oxoreductase | Beta D glucose 6 phosphate + NADP+ → 6-phospho-D-glucono-1,5-lactone + H+ + NADPH | cytosol | 1.1.1.363, 1.1.1.49 | k141_54_62 | -
PPM2_2 | 2-deoxy-alpha-D-ribose 1-phosphate → 2-Deoxy-D-ribose 5-phosphate + 2 H+ | cytosol | - | k141_28_134 | -

Genes: k141_28_117, k141_33_153, k141_33_160, k141_54_62, k141_3_3, k141_16_56, k141_16_51, k141_15_151, k141_43_21, k141_28_134, k141_15_104, k141_51_22, k141_28_129, k141_47_153, k141_47_154, k141_30_151, k141_47_147, k141_47_148

Subsystem: Pentose phosphate pathway